GCA_000297775.1 (dienerlab/2026_strain_course): peptidoglycan maturation (meso-diaminopimelate containing)
Organism: an organism or community that the file does not name
5 reactions and 3 genes.

1. murein D,D-carboxypeptidase (murein5p5p) (periplasm) (rxn08892_c0), EC 3.4.16.4
   H2O + two linked disacharide pentapeptide murein units (uncrosslinked, middle of chain) ⇌ D-Alanine + two linked disacharide pentapeptide and tetrapeptide murein units (uncrosslinked, middle of chain)  (cytosol)
   Genes: JH815514_1_240 or JH815514_1_369 or JH815518_1_42

2. murein D,D-carboxypeptidase (murein5px4p) (periplasm) (rxn08890_c0), EC 3.4.16.4
   D-Alanine + two disacharide linked murein units, tetrapeptide corsslinked tetrapeptide (A2pm->D-ala) (middle of chain) → H2O + two disacharide linked murein units, pentapeptide crosslinked tetrapeptide (A2pm->D-ala) (middle of chain)  (cytosol)
   Genes: JH815514_1_240 or JH815514_1_369 or JH815518_1_42

3. murein D,D-carboxypeptidase (murein5px4px4p) (periplasm) (rxn08891_c0), EC 3.4.16.4
   D-Alanine + three disacharide linked murein units (tetrapeptide crosslinked tetrapeptide (A2pm->D-ala) & tetrapeptide corsslinked tetrapeptide (A2pm->D-ala)) (middle of chain) → H2O + three disacharide linked murein units (pentapeptide crosslinked tetrapeptide (A2pm->D-ala) tetrapeptide corsslinked tetrapeptide (A2pm->D-ala)) (middle of chain)  (cytosol)
   Genes: JH815514_1_240 or JH815514_1_369 or JH815518_1_42

4. murein D,D-carboxypeptidase (murein5p4p) (periplasm) (rxn08893_c0), EC 3.4.16.4
   H2O + two linked disacharide pentapeptide and tetrapeptide murein units (uncrosslinked, middle of chain) ⇌ D-Alanine + two linked disacharide tetrapeptide murein units (uncrosslinked, middle of chain)  (cytosol)
   Genes: JH815514_1_240 or JH815514_1_369 or JH815518_1_42

5. murein D,D-carboxypeptidase (murein5p3p) (periplasm) (rxn08894_c0), EC 3.4.16.4
   H2O + two linked disacharide pentapeptide and tripeptide murein units (uncrosslinked, middle of chain) ⇌ D-Alanine + two linked disacharide tetrapeptide and tripeptide murein units (uncrosslinked, middle of chain)  (cytosol)
   Genes: JH815514_1_240 or JH815514_1_369 or JH815518_1_42